tarmodel2 (hongzhonglu/AlphaGEM): Pentose phosphate pathway
Organism: an organism or community that the file does not name
16 reactions and 14 genes.

1. deoxyribokinase (r_0332), EC 2.7.1.15
   2-deoxy-D-ribose + ATP → 2-deoxy-D-ribose 5-phosphate + ADP + H+  (cytosol)
   Genes: A0A1D8PFI3

2. phosphoglucomutase (r_0888), EC 5.4.2.2
   D-glucose 6-phosphate ⇌ D-glucose 1-phosphate  (cytosol)
   Genes: A0A1D8PSA9
   Evidence: PMID 18042468, 8119301

3. phosphopentomutase (r_0907), EC 5.4.2.2, 5.4.2.7
   alpha-D-ribose 1-phosphate(2-) ⇌ ribose-5-phosphate  (cytosol)
   Genes: A0A1D8PSA9 or Q5ADV2

4. phosphoribosylpyrophosphate synthetase (r_0916), EC 2.7.6.1
   ATP + ribose-5-phosphate → AMP + H+ + PRPP  (cytosol)
   Genes: unknown gene
   Evidence: PMID 10212224

5. ribose-5-phosphate isomerase (r_0982), EC 5.3.1.6
   D-ribulose 5-phosphate ⇌ ribose-5-phosphate  (cytosol)
   Genes: Q5AJ92
   Evidence: PMID 9763699

6. transketolase 1 (r_1049), EC 2.2.1.1
   D-xylulose 5-phosphate + ribose-5-phosphate ⇌ glyceraldehyde 3-phosphate + sedoheptulose 7-phosphate  (cytosol)
   Genes: Q5A750
   Evidence: PMID 8268320

7. transaldolase (r_1048), EC 2.2.1.2
   glyceraldehyde 3-phosphate + sedoheptulose 7-phosphate ⇌ D-erythrose 4-phosphate + D-fructose 6-phosphate  (cytosol)
   Genes: Q5A017
   Evidence: PMID 8300619

8. transketolase 2 (r_1050), EC 2.2.1.1
   D-erythrose 4-phosphate + D-xylulose 5-phosphate ⇌ D-fructose 6-phosphate + glyceraldehyde 3-phosphate  (cytosol)
   Genes: Q5A750

9. ribokinase (r_0969), EC 2.7.1.15
   ATP + D-ribose → ADP + H+ + ribose-5-phosphate  (cytosol)
   Genes: A0A1D8PFI3
   Evidence: PMID 1964349
   Note: KEGG ID curated (PR #220)

10. D-Gluconate:NADP+ 5-oxidoreductase (r_4384), EC 1.1.1.-, 1.1.1.69
   H+ + NADPH + 5-dehydro-D-gluconate → NADP(+) + D-gluconate  (cytosol)
   Note: added after the Biolog update (PR #149); rhea:23936;5-dehydro-D-gluconate_C Source

11. glucose 6-phosphate dehydrogenase (r_0466), EC 1.1.1.49
   D-glucose 6-phosphate + NADP(+) → 6-O-phosphono-D-glucono-1,5-lactone + H+ + NADPH  (cytosol)
   Genes: A0A1D8PQS5 or A0A1D8PEG2
   Evidence: PMID 2269430

12. 6-phosphogluconolactonase (r_0091), EC 3.1.1.31
   6-O-phosphono-D-glucono-1,5-lactone + H2O → 6-phospho-D-gluconate + H+  (cytosol)
   Genes: Q04802 or Q59PZ6
   Evidence: PMID 14454532

13. phosphogluconate dehydrogenase (r_0889), EC 1.1.1.44
   6-phospho-D-gluconate + NADP(+) → CO2 + D-ribulose 5-phosphate + NADPH  (cytosol)
   Genes: Q5AMP2 or A0A1D8PFS4
   Evidence: PMID 24626

14. ribulose 5-phosphate 3-epimerase (r_0984), EC 5.1.3.1
   D-ribulose 5-phosphate ⇌ D-xylulose 5-phosphate  (cytosol)
   Genes: A0A1D8PQI4
   Evidence: PMID 9032985

15. ATP:D-Gluconate 6-phosphotransferase (r_4232), EC 2.7.1.12
   ATP + D-gluconate ⇌ 6-phospho-D-gluconate + ADP + H+  (cytosol)
   Genes: Q59TB1
   Note: added after new annotation (PR #142)

16. 6-phosphogluconate phosphatase (r_4567), EC 3.1.3.-, 3.1.3.2, 3.1.3.29
   6-phospho-D-gluconate + H2O → phosphate + D-gluconate  (cytosol)
   Note: metabolites observed in metabolomics data (PR #156) | model.S(610,3928) curated (PR #222)

Genes: Q04802, Q59PZ6, A0A1D8PFI3, A0A1D8PQS5, A0A1D8PEG2, A0A1D8PSA9, Q5AMP2, A0A1D8PFS4, Q5ADV2, Q5AJ92, A0A1D8PQI4, Q5A017, Q5A750, Q59TB1